One subsystem of AGORA2 Mycobacterium abscessus 6G 0212, a genome-scale metabolic model of Mycobacterium abscessus 6G 0212, version 2.01: 7 reactions and 5 genes.
Reactions are grouped by the subsystem they have in other AGORA2 strains.

1. 8-amino-7-oxononanoate synthase, EC 2.3.1.47
   L-alanine + H+ + Pimeloyl-CoA <-> 8-Amino-7-oxononanoate + CO2 + CoA  (cytoplasm)
   MetaNetX MNXR733

2. adenosylmethionine-8-amino-7-oxononanoate transaminase, EC 2.6.1.62
   8-Amino-7-oxononanoate + S-Adenosyl-L-methionine <-> S-Adenosyl-4-methylthio-2-oxobutanoate + 7,8-Diaminononanoate  (cytoplasm)
   Genes: 1001739.3.2739.peg
   MetaNetX MNXR700

3. dethiobiotin synthase, EC 6.3.3.3
   ATP + CO2 + 7,8-Diaminononanoate -> ADP + Dethiobiotin + 3 H+ + phosphate  (cytoplasm)
   Genes: 1001739.3.2737.peg
   MetaNetX MNXR1455

4. Biotin synthase, EC 2.8.1.6
   S-Adenosyl-L-methionine + Dethiobiotin + Sulfur -> Biotin + 5-Deoxyadenosine + H+ + L-methionine  (cytoplasm)
   Genes: 1001739.3.2735.peg
   MetaNetX MNXR81823

5. Biotin sulfoxide reductase, EC 1.-.-.-
   d-biotin d-sulfoxide + H+ + NADH -> Biotin + H2O + NAD+  (cytoplasm)
   Genes: HJ90_RS09685
   MetaNetX MNXR26767

6. Biotin sulfoxide reductase, EC 1.-.-.-
   d-biotin d-sulfoxide + H+ + NADPH -> Biotin + H2O + NADP+  (cytoplasm)
   Genes: HJ90_RS09685
   MetaNetX MNXR26768

7. biotin-carboxyl-carrier-protein:carbon-dioxide ligase (ADP-forming), EC 6.3.4.14
   Holocarboxylase (biotin covalent bound to Lys residue of apoC) + ATP + Bicarbonate <-> ADP + Carboxybiotin-carboxyl-carrier protein + H+ + phosphate  (cytoplasm)
   Genes: unknown genes and HJ90_RS06680 and HJ90_RS06680
   MetaNetX MNXR48675

Subsystem: Biotin metabolism